SRR9220025.asm1 (Gibbons-Lab/2021_microbiome_course_data): Cell Envelope Biosynthesis, Cellulose Metabolism
Organism: an organism or community that the file does not name
3 reactions and 2 genes.
The model file names no subsystems; reactions are grouped by the subsystem or pathway that their identifiers have in BiGG, VMH, KEGG or MetaCyc, so a group may be only a fragment of its pathway.

1. Cellulose synthase  UDP forming
   H2O [cytosol] + 4 UDPglucose [cytosol] → Cellulose (n=4 repeating units) [periplasm] + 4 H+ [cytosol] + 4 UDP [cytosol]
   Genes: k141_55_18

2. Endo 1 4 D glucanase cellolose
   Cellulose (n=4 repeating units) + H2O → 2 Cellobiose  (periplasm)

3. Beta glucosidase  periplasmic
   Cellobiose + H2O → 2 D-Glucose  (periplasm)
   Genes: k141_17_55

Genes: k141_17_55, k141_55_18